One subsystem of Path2Models BMID000000142391, a genome-scale metabolic model of Carnobacterium maltaromaticum LMA28: 24 reactions and 11 genes.
The model assigns no subsystems; reactions are grouped by the KEGG pathway of their KEGG reaction, so a group may be only a fragment of its pathway. Arrows are two-way because the pipeline did not curate directions.

- H2O + citraconate(2-) ⇌ D-erythro-3-methylmalate(2-) in the intracellular. R03898 (EC 4.2.1.35), encoded by BN424_3810 or BN424_3811.
- NADH(2-) + CO(2) + 2-oxobutanoate ⇌ D-erythro-3-methylmalate(2-) + NAD(+) in the intracellular. (2R,3S)-3-methylmalate:NAD+ oxidoreductase (EC 1.1.1.85, 1.1.1.n5), encoded by BN424_3812.
- H(+) + NADH(2-) + (2S)-2-isopropyl-3-oxosuccinate(2-) ⇌ NAD(+) + (2R,3S)-3-isopropylmalate(2-) in the intracellular. 3-Isopropylmalate:NAD+ oxidoreductase (EC 1.1.1.85), encoded by BN424_3812.
- (2R,3S)-3-isopropylmalate(2-) ⇌ 2-isopropylmaleate(2-) + H2O in the intracellular. 3-Isopropylmalate hydro-lyase (EC 4.2.1.33), encoded by BN424_3810 or BN424_3811.
- (2S)-2-isopropylmalate(2-) ⇌ 2-isopropylmaleate(2-) + H2O in the intracellular. 2-Isopropylmalate hydro-lyase (EC 4.2.1.33), encoded by BN424_3810 or BN424_3811.
- H(+) + NADH(2-) + NH4(+) + 4-methyl-2-oxopentanoate ⇌ L-leucine zwitterion + H2O + NAD(+) in the intracellular. L-leucine:NAD+ oxidoreductase (deaminating) (EC 1.4.1.9), encoded by BN424_3642.
- 4-methyl-2-oxopentanoate + L-glutamate ⇌ L-leucine zwitterion + 2-oxoglutarate in the intracellular. L-Leucine:2-oxoglutarate aminotransferase (EC 2.6.1.42, 2.6.1.6, 2.6.1.67), encoded by BN424_3642.
- 3-methyl-2-oxobutanoate + L-glutamate ⇌ L-valine zwitterion + 2-oxoglutarate in the intracellular. L-Valine:2-oxoglutarate aminotransferase (EC 2.6.1.42, 2.6.1.6), encoded by BN424_3642.
- 2-oxoglutarate + L-isoleucine zwitterion ⇌ (S)-3-methyl-2-oxovalerate + L-glutamate in the intracellular. L-Isoleucine:2-oxoglutarate aminotransferase (EC 2.6.1.42, 2.6.1.67), encoded by BN424_3642.
- H2O + (S)-3-methyl-2-oxovalerate ⇌ (2R,3R)-2,3-dihydroxy-3-methylpentanoate in the intracellular. (R)-2,3-Dihydroxy-3-methylpentanoate hydro-lyase (EC 4.2.1.9), encoded by BN424_3817.
- H(+) + (R)-3-hydroxy-3-methyl-2-oxopentanoate + NADPH ⇌ (2R,3R)-2,3-dihydroxy-3-methylpentanoate + NADP(+) in the intracellular. (R)-2,3-Dihydroxy-3-methylpentanoate:NADP+ oxidoreductase (isomerizing) (EC 1.1.1.86), encoded by BN424_3814.
- H(+) + 3-hydroxy-3-methyl-2-oxobutanoate + NADPH ⇌ NADP(+) + 2,3-dihydroxy-3-methylbutanoate in the intracellular. (R)-2,3-Dihydroxy-3-methylbutanoate:NADP+ oxidoreductase (isomerizing) (EC 1.1.1.86), encoded by BN424_3814.
- 2,3-dihydroxy-3-methylbutanoate ⇌ H2O + 3-methyl-2-oxobutanoate in the intracellular. 2,3-Dihydroxy-3-methylbutanoate hydro-lyase (EC 4.2.1.9), encoded by BN424_3817.
- H2O + acetyl-CoA(4-) + 3-methyl-2-oxobutanoate ⇌ H(+) + CoA + (2S)-2-isopropylmalate(2-) in the intracellular. acetyl-CoA:3-methyl-2-oxobutanoate C-acetyltransferase (thioester-hydrolysing, carboxymethyl-forming) (EC 2.3.3.13, 4.1.3.12), encoded by BN424_3813.
- 3-methyl-2-oxobutanoate + L-alanine zwitterion ⇌ L-valine zwitterion + pyruvate in the intracellular. L-Valine:pyruvate aminotransferase (EC 2.6.1.66), encoded by BN424_3642.
- H(+) + 2-oxobutanoate + pyruvate ⇌ (S)-2-hydroxy-2-ethyl-3-oxobutanoate + CO(2) in the intracellular. pyruvate:2-oxobutanoate acetaldehydetransferase (decarboxylating) (EC 2.2.1.6, 4.1.3.18), encoded by BN424_1262 or BN424_3815 or BN424_3816.
- (S)-2-hydroxy-2-ethyl-3-oxobutanoate ⇌ (R)-3-hydroxy-3-methyl-2-oxopentanoate in the intracellular. (S)-2-Aceto-2-hydroxybutanoate:NADP+ oxidoreductase (isomerizing) (EC 1.1.1.86, 5.4.99.3), encoded by BN424_3814.
- H(+) + 2 pyruvate ⇌ CO(2) + 2-acetyllactate in the intracellular. pyruvate:pyruvate acetaldehydetransferase (decarboxylating) (EC 2.2.1.6, 4.1.3.18), encoded by BN424_1262 or BN424_3815 or BN424_3816.
- 3-hydroxy-3-methyl-2-oxobutanoate ⇌ 2-acetyllactate in the intracellular. 2-Acetolactate methylmutase (EC 1.1.1.86, 5.4.99.3), encoded by BN424_3814.
- H(+) + (2S)-2-isopropyl-3-oxosuccinate(2-) ⇌ CO(2) + 4-methyl-2-oxopentanoate in the intracellular. R01652 (EC 1.1.1.85), encoded by BN424_3812.
- H(+) + NADH(2-) + NH4(+) + 3-methyl-2-oxobutanoate ⇌ L-valine zwitterion + H2O + NAD(+) in the intracellular. L-Valine:NAD+ oxidoreductase(deaminating) (EC 1.4.1.23, 1.4.1.9), encoded by BN424_3642.
- H2O + L-isoleucine zwitterion + NAD(+) ⇌ H(+) + NADH(2-) + NH4(+) + (S)-3-methyl-2-oxovalerate in the intracellular. L-Isoleucine:NAD+ oxidoreductase(deaminating) (EC 1.4.1.9), encoded by BN424_3642.
- NH4(+) + 2-oxobutanoate ⇌ L-threonine zwitterion in the intracellular. L-threonine ammonia-lyase (2-oxobutanoate-forming) (EC 4.3.1.19), encoded by BN424_3809.
- H2O + citraconate(2-) ⇌ D-citramalate(2-) in the intracellular. (R)-2-Methylmalate hydro-lyase (EC 4.2.1.35), encoded by BN424_3810 or BN424_3811.

Subsystem: Valine, leucine and isoleucine biosynthesis